Protein processing in endoplasmic reticulum - Coxiella burnetii Dugway 5J108-111
KEGG pathway cbd04141
Organism: Coxiella burnetii Dugway 5J108-111 (Prokaryotes > Bacteria > other Gammaproteobacteria > Coxiella)
Projected from a reference pathway through KEGG orthologs, so not all of it need apply to this organism.
Class: Genetic Information Processing > Folding, sorting and degradation

[Genes]
htpG (CBUD_1771): chaperone protein [K04079]
CBUD_1262: small heat shock protein [K13993]
